A KEGG organism pathway
Organism: Candidatus Karelsulcia muelleri ML (Prokaryotes > Bacteria > Bacteroidota > Karelsulcia)
Projected from a reference pathway through KEGG orthologs, so not all of it need apply to this organism.
Only part of this genome's gene assignments is listed here.

Genes
* rpoA (SMML_v1c01730): DNA-directed RNA polymerase subunit alpha [K03040; EC 2.7.7.6]
* rpoB (SMML_v1c00390): DNA-directed RNA polymerase subunit beta [K03043; EC 2.7.7.6]
* rpoC (SMML_v1c00380): DNA-directed RNA polymerase subunit beta' [K03046; EC 2.7.7.6]

This pathway is RNA polymerase - Candidatus Karelsulcia muelleri ML.
KEGG pathway smum03020
Class: Genetic Information Processing > Transcription
